Methionine and cysteine metabolism in Providencia alcalifaciens DSM 30120
Subsystem of AGORA 1.03 Providencia alcalifaciens DSM 30120, a genome-scale metabolic model of Providencia alcalifaciens DSM 30120. It holds 21 reactions and 20 genes.

- 5 Methyltetrahydropteroyltri L glutamate + S-Adenosyl-L-homocysteine + H+ ⇌ S-Adenosyl-L-methionine + Tetrahydropteroyltri L glutamate in the cytosol. Methyltransferase, encoded by 520999.6.peg.1037 or 520999.6.peg.1245.
- S-Adenosyl-L-homocysteine + H2O ⇌ Adenine + S-Ribosyl-L-homocysteine in the cytosol. S-adenosylhomocysteine nucleosidase reversible (EC 3.2.2.9), encoded by 520999.6.peg.2160.
- S-Ribosyl-L-homocysteine → 4,5-dihydroxy-2,3-pentanedione + L-homocysteine in the cytosol. S-ribosylhomocysteine cleavage enzyme (EC 4.4.1.21), encoded by 520999.6.peg.3678.
- O-Acetyl-L-homoserine + Reduced thioredoxin + thiosulfate(2-) ⇌ acetate + H+ + L-homocysteine + Sulfite + Oxidized thioredoxin in the cytosol. O-Acetyl-L-homoserine acetate-lyase, encoded by 520999.6.peg.1168.
- O-Acetyl-L-serine + Reduced thioredoxin + thiosulfate(2-) ⇌ acetate + L-cysteine + H+ + Sulfite + Oxidized thioredoxin in the cytosol. cysteine synthase (Thiosulfate), encoded by 520999.6.peg.1493 or 520999.6.peg.1497.
- L-cysteine + H2O → Hydrogen sulfide + Ammonium + pyruvate in the cytosol. Cysteine Desulfhydrase (EC 4.4.1.1, 4.4.1.28, 4.4.1.8), encoded by 520999.6.peg.167.
- O-Acetyl-L-homoserine + Hydrogen sulfide → acetate + H+ + L-homocysteine in the cytosol. O-acetylhomoserine (thiol)-lyase (EC 2.5.1.49), encoded by 520999.6.peg.1168.
- 5-Methyltetrahydrofolate + L-homocysteine → H+ + L-methionine + 5,6,7,8-Tetrahydrofolate in the cytosol. Methionine Synthase (EC 2.1.1.13), encoded by 520999.6.peg.1475.
- ATP + H2O + L-methionine → S-Adenosyl-L-methionine + phosphate + Diphosphate in the cytosol. Methionine Adenosyltransferase (EC 2.5.1.6), encoded by 520999.6.peg.3508.
- 5 Methyltetrahydropteroyltri L glutamate + L-homocysteine → L-methionine + Tetrahydropteroyltri L glutamate in the cytosol. 5 methyltetrahydropteroyltriglutamate homocysteine S methyltransferase, encoded by 520999.6.peg.1037 or 520999.6.peg.1245.
- O-Acetyl-L-serine + Hydrogen sulfide → acetate + L-cysteine + H+ in the cytosol. cysteine synthase (EC 2.5.1.47, 2.5.1.65), encoded by 520999.6.peg.1493 or 520999.6.peg.1497.
- O-Acetyl-L-homoserine + L-cysteine → acetate + L-cystathionine + H+ in the cytosol. O-Acetyl-L-homoserine succinate-lyase (adding cysteine) (EC 2.5.1.48), encoded by 520999.6.peg.3289.
- L-cystathionine + H2O → L-homocysteine + Ammonium + pyruvate in the cytosol. cystathionine b-lyase (EC 4.4.1.8), encoded by 520999.6.peg.167.
- L-cysteine + O-Succinyl-L-homoserine → L-cystathionine + H+ + Succinate in the cytosol. O-succinylhomoserine lyase (L-cysteine) (EC 2.5.1.48), encoded by 520999.6.peg.3577 and 520999.6.peg.3581.
- H2O + O-Succinyl-L-homoserine ⇌ 2-Oxobutanoate + H+ + Ammonium + Succinate in the cytosol. O-succinylhomoserine lyase (elimination), reversible (EC 2.5.1.48, 4.2.99.9, 4.3.1), encoded by 520999.6.peg.3289.
- Hydrogen sulfide + O-Succinyl-L-homoserine → H+ + L-homocysteine + Succinate in the cytosol. O-succinylhomoserine lyase (H2S), irreversible (EC 2.5.1.-, 2.5.1.48), encoded by 520999.6.peg.3289.
- 3 H2O + Hydrogen sulfide + 3 NADP+ ⇌ 5 H+ + 3 NADPH + Sulfite in the cytosol. sulfite reductase (NADPH2) (EC 1.8.1.2), encoded by 520999.6.peg.2236 and 520999.6.peg.2237.
- L-homoserine + Succinyl-CoA → CoA + O-Succinyl-L-homoserine in the cytosol. homoserine O-succinyltransferase (EC 2.3.1.46), encoded by 520999.6.peg.1485.
- Phosphoadenosine phosphosulfate + Reduced thioredoxin → 2 H+ + adenosine 3,5-bismonophosphate(4-) + Sulfite + Oxidized thioredoxin in the cytosol. RE3009C, encoded by 520999.6.peg.2235.
- Acetyl-CoA + L-serine → O-Acetyl-L-serine + CoA in the cytosol. Serine acetyltransferase (EC 2.3.1.30), encoded by 520999.6.peg.3337.
- L-serine → Ammonium + pyruvate in the cytosol. L-Serine Ammonia-Lyase Ec:4.3.1.17, encoded by 520999.6.peg.1674 or 520999.6.peg.645.